One subsystem of lane122s000606_bin.3.o (franciscozorrilla/soil_auxo), a genome-scale metabolic model of an organism or community that the file does not name: 34 reactions.
The model file names no subsystems; reactions are grouped by the subsystem or pathway that their identifiers have in BiGG, VMH, KEGG or MetaCyc, so a group may be only a fragment of its pathway.

1. L-alanine transport via diffusion (extracellular to periplasm)
   L-Alanine [extracellular space] <=> L-Alanine [periplasm]

2. GlcNAc-anhMurNAc transport via diffusion (extracellular to periplasm)
   N-Acetyl-D-glucosamine(anhydrous)N-Acetylmuramic acid [extracellular space] <=> N-Acetyl-D-glucosamine(anhydrous)N-Acetylmuramic acid [periplasm]

3. L-arginine transport via diffusion (extracellular to periplasm)
   L-Arginine [extracellular space] <=> L-Arginine [periplasm]

4. Choline transport via diffusion (extracellular to periplasm)
   Choline [extracellular space] <=> Choline [periplasm]

5. CO2 transport via diffusion (extracellular to periplasm)
   CO2 [extracellular space] <=> CO2 [periplasm]
   Genes: none (spontaneous)

6. Copper (Cu+1) transport via diffusion (extracellular to periplasm)
   Cu+ [extracellular space] <=> Cu+ [periplasm]

7. Decanoate transport via diffusion (extracellular to periplasm)
   Decanoate (n-C10:0) [extracellular space] <=> Decanoate (n-C10:0) [periplasm]

8. Glycerophoglycerol transport via diffusion (extracellular to periplasm)
   Glycerophosphoglycerol [extracellular space] <=> Glycerophosphoglycerol [periplasm]

9. D-galactose transport via diffusion (extracellular to periplasm)
   D-Galactose [extracellular space] <=> D-Galactose [periplasm]

10. D-gluconate transport via diffusion (extracellular to periplasm)
   D-Gluconate [extracellular space] <=> D-Gluconate [periplasm]

11. Glucose transport via diffusion (extracellular to periplasm)
   D-Glucose [extracellular space] <=> D-Glucose [periplasm]

12. Glycine betaine transport via diffusion (extracellular to periplasm)
   Glycine betaine [extracellular space] <=> Glycine betaine [periplasm]

13. Glutathione transport via diffusion (extracellular to periplasm)
   Reduced glutathione [extracellular space] <=> Reduced glutathione [periplasm]

14. H2O transport via diffusion (extracellular to periplasm)
   H2O [extracellular space] <=> H2O [periplasm]
   Genes: none (spontaneous)

15. L-homoserine transport via diffusion (extracellular to periplasm)
   L-Homoserine [extracellular space] <=> L-Homoserine [periplasm]

16. Hexanoate transport via diffusion (extracellular to periplasm)
   Hexanoate (n-C6:0) [extracellular space] <=> Hexanoate (n-C6:0) [periplasm]

17. L-isoleucine transport via diffusion (extracellular to periplasm)
   L-Isoleucine [extracellular space] <=> L-Isoleucine [periplasm]

18. L-leucine transport via diffusion (extracellular to periplasm)
   L-Leucine [extracellular space] <=> L-Leucine [periplasm]

19. L-methionine transport via diffusion (extracellular to periplasm)
   L-Methionine [extracellular space] <=> L-Methionine [periplasm]

20. Magnesium (Mg+2) transport via diffusion (extracellular to periplasm)
   Magnesium [extracellular space] <=> Magnesium [periplasm]

21. Ammonia transport via diffusion (extracellular to periplasm)
   Ammonium [extracellular space] <=> Ammonium [periplasm]
   Genes: none (spontaneous)

22. Nitrite transport via diffusion (extracellular to periplasm)
   Nitrite [extracellular space] <=> Nitrite [periplasm]

23. Oxygen transport via diffusion (extracellular to periplasm)
   O2 [extracellular space] <=> O2 [periplasm]
   Genes: none (spontaneous)

24. Octanoate transport via diffusion (extracellular to periplasm)
   Octanoate (n-C8:0) [extracellular space] <=> Octanoate (n-C8:0) [periplasm]

25. Ornithine transport via diffusion (extracellular to periplasm)
   Ornithine [extracellular space] <=> Ornithine [periplasm]

26. L-Prolinylglycine transport via diffusion (extracellular to periplasm)
   L-Prolinylglycine [extracellular space] <=> L-Prolinylglycine [periplasm]

27. Putrescine transport via diffusion (extracellular to periplasm)
   Putrescine [extracellular space] <=> Putrescine [periplasm]

28. Ribose transport via diffusion (extracellular to periplasm)
   D-Ribose [extracellular space] <=> D-Ribose [periplasm]

29. Sulfite transport via diffusion (extracellular to periplasm)
   Sulfite [extracellular space] <=> Sulfite [periplasm]

30. Spermidine transport via diffusion (extracellular to periplasm)
   Spermidine [extracellular space] <=> Spermidine [periplasm]

31. Tetrathionate transport via diffusion extracellular to periplasm
   Tetrathionate [extracellular space] <=> Tetrathionate [periplasm]

32. L-valine transport via diffusion (extracellular to periplasm)
   L-Valine [extracellular space] <=> L-Valine [periplasm]

33. D-xylose transport via diffusion (extracellular to periplasm)
   D-Xylose [extracellular space] <=> D-Xylose [periplasm]

34. Copper (Cu+2) transport via diffusion (extracellular to periplasm)
   Copper [extracellular space] <=> Copper [periplasm]

Subsystem: Transport, Outer Membrane Porin